A KEGG organism pathway
Organism: Hirundo rustica (Barn swallow) (Eukaryotes > Animals > Birds > Passeriformes)
Projected from a reference pathway through KEGG orthologs, so not all of it need apply to this organism.

Reactions
* epsilon-Caprolactone => 6-Hydroxyhexanoic acid. epsilon-Caprolactone + H2O <=> 6-Hydroxyhexanoic acid (R03751, EC 3.1.1.17). Catalysed by gluconolactonase: 120748513.
* 6-Hydroxyhexanoic acid => Adipate semialdehyde. 6-Hydroxyhexanoic acid + NADP+ <=> Adipate semialdehyde + NADPH + H+ (R05231, EC 1.1.1.2). Catalysed by alcohol dehydrogenase (NADP+): AKR1A1 (120756456).
* 1-Hydroxymethylnaphthalene => 1-Naphthaldehyde. 1-Hydroxymethylnaphthalene + NAD+ <=> 1-Naphthaldehyde + NADH + H+ (R06917, EC 1.1.1.1). Catalysed by S-(hydroxymethyl)glutathione dehydrogenase / alcohol dehydrogenase: 120752950.
* (2-Naphthyl)methanol => 2-Naphthaldehyde. (2-Naphthyl)methanol + NAD+ <=> 2-Naphthaldehyde + NADH + H+ (R06927, EC 1.1.1.1). Catalysed by S-(hydroxymethyl)glutathione dehydrogenase / alcohol dehydrogenase: 120752950.

This pathway is Degradation of aromatic compounds - Hirundo rustica (Barn swallow).
KEGG pathway hrt01220
Class: Pathway map
